MAG1 (Sahak212/metabolic_models): nucleoside and nucleotide degradation (archaea)
Organism: an organism or community that the file does not name
13 reactions and 2 genes.

- Phosphate + Adenosine <=> Adenine + Ribose 1-phosphate in the cytosol. Adenosine:phosphate alpha-D-ribosyltransferase (EC 2.4.2.1), no gene assigned.
- Phosphate + Deoxyadenosine <=> Adenine + deoxyribose-1-phosphate in the cytosol. Deoxyadenosine:orthophosphate ribosyltransferase (EC 2.4.2.1), no gene assigned.
- Phosphate + Deoxyguanosine <=> Guanine + deoxyribose-1-phosphate in the cytosol. Deoxyguanosine:orthophosphate ribosyltransferase (EC 2.4.2.2, 2.4.2.4), encoded by gnl_Prokka_MAG1_2_1238230_1236728.
- Phosphate + Guanosine <=> Ribose 1-phosphate + Guanine in the cytosol. guanosine:phosphate alpha-D-ribosyltransferase (EC 2.4.2.1), no gene assigned.
- Phosphate + Inosine <=> Ribose 1-phosphate + HYXN in the cytosol. inosine:phosphate alpha-D-ribosyltransferase (EC 2.4.2.1), no gene assigned.
- Phosphate + Deoxyinosine <=> HYXN + deoxyribose-1-phosphate in the cytosol. Deoxyinosine:orthophosphate ribosyltransferase (EC 2.4.2.2, 2.4.2.4), encoded by gnl_Prokka_MAG1_2_1238230_1236728.
- Phosphate + Deoxyuridine <=> Uracil + deoxyribose-1-phosphate in the cytosol. deoxyuridine:orthophosphate 2-deoxy-D-ribosyltransferase (EC 2.4.2.2, 2.4.2.4), encoded by gnl_Prokka_MAG1_2_1238230_1236728.
- Phosphate + Uridine <=> Uracil + Ribose 1-phosphate in the cytosol. Uridine:phosphate alpha-D-ribosyltransferase (EC 2.4.2.2, 2.4.2.3), encoded by gnl_Prokka_MAG1_2_1238236_1237226.
- Phosphate + Nebularine <=> Ribose 1-phosphate + Purine in the cytosol. purine-nucleoside:phosphate ribosyltransferase (EC 2.4.2.1), no gene assigned.
- Ribose 1-phosphate + 5-FU <=> Phosphate + 5-Fluorouridine in the cytosol. 5-fluorouridine:phosphate alpha-D-ribosyltransferase (EC 2.4.2.2, 2.4.2.3), encoded by gnl_Prokka_MAG1_2_1238236_1237226.
- Phosphate + N-Ribosylnicotinamide => H+ + Ribose 1-phosphate + Nicotinamide in the cytosol. N-Ribosylnicotinamide:orthophosphate ribosyltransferase (EC 2.4.2.1), no gene assigned.
- Phosphate + Nicotinate D-ribonucleoside => H+ + Ribose 1-phosphate + Niacin in the cytosol. Nicotinate D-ribonucleoside:orthophosphate ribosyltransferase (EC 2.4.2.1), no gene assigned.
- Phosphate + Xanthosine => Ribose 1-phosphate + XAN in the cytosol. Xanthosine:orthophosphate ribosyltransferase (EC 2.4.2.1), no gene assigned.

Genes: gnl_Prokka_MAG1_2_1238236_1237226, gnl_Prokka_MAG1_2_1238230_1236728